modelPP_BGL (edkerk/pcSecYeastSpecies): Reactions with no subsystem (part 45 of 122)
Organism: Komagataella phaffii GS115
18080 reactions and 849 genes.

- 746 H2O + 746 ATP + PAS_chr4_0272_subunit → 746 H+ + 746 Phosphate + 14 L-Glutamine + 40 L-Glutamate + 746 ADP + 11 L-Methionine + 37 L-Serine + 52 L-Alanine + 38 L-Aspartate + 46 Glycine + 26 L-Asparagine + 33 L-Arginine + 5 L-Tryptophan + 24 L-Phenylalanine + 35 L-Lysine + 13 L-Tyrosine + 29 L-Threonine + 5 L-Cysteine + 56 L-Leucine + 10 L-Histidine + 37 L-Valine + 26 L-Proline + 38 L-Isoleucine in the cytoplasm. r_PAS_chr4_0272_subunit_degradation, no gene assigned.
- 27 H2O + 27 ATP + PAS_chr4_0283_sp → 27 H+ + 27 Phosphate + 2 L-Glutamate + 27 ADP + L-Methionine + 2 L-Serine + 2 L-Aspartate + 3 L-Arginine + 2 L-Phenylalanine + L-Lysine + 2 L-Tyrosine + L-Threonine + L-Leucine + 2 L-Valine + L-Proline + L-Isoleucine in the cytoplasm. r_PAS_chr4_0283_SP_degradation, no gene assigned.
- 1898 H2O + 1898 ATP + PAS_chr4_0302_subunit → 1898 H+ + 1898 Phosphate + 51 L-Glutamine + 88 L-Glutamate + 1898 ADP + 34 L-Methionine + 99 L-Serine + 96 L-Alanine + 92 L-Aspartate + 102 Glycine + 75 L-Asparagine + 77 L-Arginine + 8 L-Tryptophan + 55 L-Phenylalanine + 112 L-Lysine + 36 L-Tyrosine + 73 L-Threonine + 23 L-Cysteine + 147 L-Leucine + 28 L-Histidine + 107 L-Valine + 65 L-Proline + 93 L-Isoleucine in the cytoplasm. r_PAS_chr4_0302_subunit_degradation, no gene assigned.
- 486 H2O + 486 ATP + PAS_chr4_0311_subunit → 486 H+ + 486 Phosphate + 21 L-Glutamine + 21 L-Glutamate + 486 ADP + 8 L-Methionine + 22 L-Serine + 23 L-Alanine + 18 L-Aspartate + 32 Glycine + 20 L-Asparagine + 9 L-Arginine + 5 L-Tryptophan + 11 L-Phenylalanine + 31 L-Lysine + 14 L-Tyrosine + 28 L-Threonine + 3 L-Cysteine + 40 L-Leucine + 5 L-Histidine + 26 L-Valine + 15 L-Proline + 23 L-Isoleucine in the cytoplasm. r_PAS_chr4_0311_subunit_degradation, no gene assigned.
- 591 H2O + 591 ATP + PAS_chr4_0323_subunit → 591 H+ + 591 Phosphate + 11 L-Glutamine + 36 L-Glutamate + 591 ADP + 13 L-Methionine + 41 L-Serine + 20 L-Alanine + 33 L-Aspartate + 16 Glycine + 20 L-Asparagine + 29 L-Arginine + 11 L-Tryptophan + 23 L-Phenylalanine + 43 L-Lysine + 11 L-Tyrosine + 22 L-Threonine + 7 L-Cysteine + 32 L-Leucine + 11 L-Histidine + 26 L-Valine + 25 L-Proline + 26 L-Isoleucine in the cytoplasm. r_PAS_chr4_0323_subunit_degradation, no gene assigned.
- 747 H2O + 747 ATP + PAS_chr4_0337_subunit → 747 H+ + 747 Phosphate + 16 L-Glutamine + 26 L-Glutamate + 747 ADP + 14 L-Methionine + 35 L-Serine + 46 L-Alanine + 25 L-Aspartate + 58 Glycine + 23 L-Asparagine + 16 L-Arginine + 10 L-Tryptophan + 34 L-Phenylalanine + 31 L-Lysine + 21 L-Tyrosine + 38 L-Threonine + 14 L-Cysteine + 52 L-Leucine + 17 L-Histidine + 30 L-Valine + 16 L-Proline + 54 L-Isoleucine in the cytoplasm. r_PAS_chr4_0337_subunit_degradation, no gene assigned.
- 27 H2O + 27 ATP + PAS_chr4_0342_sp → 27 H+ + 27 Phosphate + 27 ADP + L-Methionine + L-Serine + L-Alanine + L-Asparagine + L-Arginine + 2 L-Phenylalanine + 2 L-Threonine + L-Cysteine + 5 L-Leucine + L-Histidine + 5 L-Valine in the cytoplasm. r_PAS_chr4_0342_SP_degradation, no gene assigned.
- 27 H2O + 27 ATP + PAS_chr4_0347_sp → 27 H+ + 27 Phosphate + L-Glutamine + L-Glutamate + 27 ADP + L-Methionine + 3 L-Serine + 3 L-Alanine + L-Aspartate + 2 Glycine + L-Phenylalanine + L-Lysine + L-Tyrosine + 3 L-Threonine + 3 L-Leucine in the cytoplasm. r_PAS_chr4_0347_SP_degradation, no gene assigned.
- 27 H2O + 27 ATP + PAS_chr4_0368_sp → 27 H+ + 27 Phosphate + 2 L-Glutamate + 27 ADP + L-Methionine + 2 L-Serine + 2 L-Alanine + 2 L-Phenylalanine + L-Lysine + L-Tyrosine + 3 L-Threonine + 4 L-Leucine + 3 L-Valine in the cytoplasm. r_PAS_chr4_0368_SP_degradation, no gene assigned.
- 27 H2O + 27 ATP + PAS_chr4_0398_sp → 27 H+ + 27 Phosphate + L-Glutamate + 27 ADP + 2 L-Methionine + 2 L-Serine + L-Alanine + 4 Glycine + L-Asparagine + L-Tyrosine + 3 L-Threonine + L-Cysteine + L-Leucine + L-Valine + 3 L-Isoleucine in the cytoplasm. r_PAS_chr4_0398_SP_degradation, no gene assigned.
- 536 H2O + 536 ATP + PAS_chr4_0416_subunit → 536 H+ + 536 Phosphate + 15 L-Glutamine + 23 L-Glutamate + 536 ADP + 8 L-Methionine + 39 L-Serine + 36 L-Alanine + 22 L-Aspartate + 24 Glycine + 12 L-Asparagine + 17 L-Arginine + 3 L-Tryptophan + 19 L-Phenylalanine + 29 L-Lysine + 13 L-Tyrosine + 23 L-Threonine + L-Cysteine + 35 L-Leucine + 9 L-Histidine + 35 L-Valine + 21 L-Proline + 30 L-Isoleucine in the cytoplasm. r_PAS_chr4_0416_subunit_degradation, no gene assigned.
- 1063 H2O + 1063 ATP + PAS_chr4_0419_subunit → 1063 H+ + 1063 Phosphate + 18 L-Glutamine + 79 L-Glutamate + 1063 ADP + 22 L-Methionine + 61 L-Serine + 57 L-Alanine + 57 L-Aspartate + 51 Glycine + 28 L-Asparagine + 47 L-Arginine + 5 L-Tryptophan + 23 L-Phenylalanine + 71 L-Lysine + 10 L-Tyrosine + 48 L-Threonine + 7 L-Cysteine + 78 L-Leucine + 9 L-Histidine + 41 L-Valine + 43 L-Proline + 64 L-Isoleucine in the cytoplasm. r_PAS_chr4_0419_subunit_degradation, no gene assigned.
- 27 H2O + 27 ATP + PAS_chr4_0439_sp → 27 H+ + 27 Phosphate + L-Glutamine + L-Glutamate + 27 ADP + L-Methionine + L-Serine + 3 L-Alanine + 4 Glycine + L-Asparagine + L-Lysine + L-Tyrosine + 3 L-Leucine + 4 L-Valine in the cytoplasm. r_PAS_chr4_0439_SP_degradation, no gene assigned.
- 659 H2O + 659 ATP + PAS_chr4_0449_subunit → 659 H+ + 659 Phosphate + 25 L-Glutamine + 16 L-Glutamate + 659 ADP + 13 L-Methionine + 45 L-Serine + 35 L-Alanine + 10 L-Aspartate + 32 Glycine + 18 L-Asparagine + 24 L-Arginine + 7 L-Tryptophan + 30 L-Phenylalanine + 36 L-Lysine + 15 L-Tyrosine + 34 L-Threonine + 6 L-Cysteine + 65 L-Leucine + 11 L-Histidine + 30 L-Valine + 23 L-Proline + 33 L-Isoleucine in the cytoplasm. r_PAS_chr4_0449_subunit_degradation, no gene assigned.
- 27 H2O + 27 ATP + PAS_chr4_0450_sp → 27 H+ + 27 Phosphate + 27 ADP + L-Methionine + 2 L-Serine + L-Alanine + L-Asparagine + 2 L-Arginine + L-Tryptophan + L-Phenylalanine + L-Threonine + L-Cysteine + 5 L-Leucine + 2 L-Valine + 3 L-Isoleucine in the cytoplasm. r_PAS_chr4_0450_SP_degradation, no gene assigned.
- 27 H2O + 27 ATP + PAS_chr4_0451_sp → 27 H+ + 27 Phosphate + 2 L-Glutamine + 27 ADP + 2 L-Methionine + L-Serine + L-Alanine + L-Aspartate + Glycine + 2 L-Arginine + L-Tryptophan + 2 L-Phenylalanine + L-Lysine + L-Tyrosine + 3 L-Leucine + 2 L-Valine + L-Isoleucine in the cytoplasm. r_PAS_chr4_0451_SP_degradation, no gene assigned.
- 27 H2O + 27 ATP + PAS_chr4_0465_sp → 27 H+ + 27 Phosphate + L-Glutamine + L-Glutamate + 27 ADP + L-Methionine + 2 L-Serine + 3 L-Alanine + Glycine + 2 L-Asparagine + 3 L-Lysine + L-Tyrosine + 3 L-Threonine + L-Valine + 2 L-Isoleucine in the cytoplasm. r_PAS_chr4_0465_SP_degradation, no gene assigned.
- 27 H2O + 27 ATP + PAS_chr4_0471_sp → 27 H+ + 27 Phosphate + 3 L-Glutamine + 27 ADP + 2 L-Methionine + 2 L-Serine + L-Alanine + L-Aspartate + L-Arginine + L-Lysine + L-Tyrosine + L-Threonine + 4 L-Leucine + 2 L-Histidine + L-Proline + L-Isoleucine in the cytoplasm. r_PAS_chr4_0471_SP_degradation, no gene assigned.
- 313 H2O + 313 ATP + PAS_chr4_0477_subunit → 313 H+ + 313 Phosphate + 7 L-Glutamine + 15 L-Glutamate + 313 ADP + 9 L-Methionine + 17 L-Serine + 15 L-Alanine + 12 L-Aspartate + 16 Glycine + 14 L-Asparagine + 11 L-Arginine + 4 L-Tryptophan + 7 L-Phenylalanine + 21 L-Lysine + 7 L-Tyrosine + 9 L-Threonine + 2 L-Cysteine + 27 L-Leucine + 5 L-Histidine + 14 L-Valine + 9 L-Proline + 21 L-Isoleucine in the cytoplasm. r_PAS_chr4_0477_subunit_degradation, no gene assigned.
- 27 H2O + 27 ATP + PAS_chr4_0488_sp → 27 H+ + 27 Phosphate + 27 ADP + L-Methionine + 2 L-Serine + L-Alanine + 2 L-Aspartate + 2 Glycine + L-Asparagine + L-Arginine + L-Lysine + 3 L-Tyrosine + L-Threonine + L-Cysteine + 2 L-Leucine + L-Valine + L-Proline + L-Isoleucine in the cytoplasm. r_PAS_chr4_0488_SP_degradation, no gene assigned.
- 27 H2O + 27 ATP + PAS_chr4_0508_sp → 27 H+ + 27 Phosphate + L-Glutamate + 27 ADP + L-Methionine + 7 L-Serine + L-Alanine + Glycine + 4 L-Asparagine + 2 L-Arginine + 2 L-Threonine + L-Leucine + L-Proline in the cytoplasm. r_PAS_chr4_0508_SP_degradation, no gene assigned.
- 569 H2O + 569 ATP + PAS_chr4_0511_subunit → 569 H+ + 569 Phosphate + 15 L-Glutamine + 21 L-Glutamate + 569 ADP + 9 L-Methionine + 37 L-Serine + 48 L-Alanine + 22 L-Aspartate + 50 Glycine + 25 L-Asparagine + 17 L-Arginine + 4 L-Tryptophan + 21 L-Phenylalanine + 19 L-Lysine + 10 L-Tyrosine + 22 L-Threonine + 6 L-Cysteine + 35 L-Leucine + 9 L-Histidine + 23 L-Valine + 19 L-Proline + 27 L-Isoleucine in the cytoplasm. r_PAS_chr4_0511_subunit_degradation, no gene assigned.
- 158 H2O + 158 ATP + PAS_chr4_0535_subunit → 158 H+ + 158 Phosphate + 12 L-Glutamine + 6 L-Glutamate + 158 ADP + 6 L-Methionine + 5 L-Serine + 5 L-Alanine + 5 L-Aspartate + 3 Glycine + 8 L-Asparagine + 10 L-Arginine + L-Tryptophan + 9 L-Phenylalanine + 10 L-Lysine + 6 L-Tyrosine + 7 L-Threonine + L-Cysteine + 10 L-Leucine + 3 L-Histidine + 9 L-Valine + 3 L-Proline + 4 L-Isoleucine in the cytoplasm. r_PAS_chr4_0535_subunit_degradation, no gene assigned.
- 27 H2O + 27 ATP + PAS_chr4_0544_sp → 27 H+ + 27 Phosphate + 27 ADP + L-Methionine + L-Alanine + L-Aspartate + Glycine + L-Asparagine + 2 L-Phenylalanine + L-Lysine + 9 L-Leucine + L-Histidine + 3 L-Isoleucine in the cytoplasm. r_PAS_chr4_0544_SP_degradation, no gene assigned.
- 23 H2O + 23 ATP + PAS_chr4_0579_sp → 23 H+ + 23 Phosphate + 23 ADP + 2 L-Methionine + 3 L-Serine + L-Alanine + L-Aspartate + Glycine + L-Lysine + 2 L-Threonine + L-Cysteine + 4 L-Leucine + 2 L-Isoleucine in the cytoplasm. r_PAS_chr4_0579_SP_degradation, no gene assigned.
- 474 H2O + 474 ATP + PAS_chr4_0580_subunit → 474 H+ + 474 Phosphate + 8 L-Glutamine + 19 L-Glutamate + 474 ADP + 9 L-Methionine + 25 L-Serine + 29 L-Alanine + 24 L-Aspartate + 30 Glycine + 15 L-Asparagine + 14 L-Arginine + 2 L-Tryptophan + 13 L-Phenylalanine + 29 L-Lysine + 7 L-Tyrosine + 24 L-Threonine + L-Cysteine + 33 L-Leucine + 9 L-Histidine + 32 L-Valine + 15 L-Proline + 28 L-Isoleucine in the cytoplasm. r_PAS_chr4_0580_subunit_degradation, no gene assigned.
- 646 H2O + 646 ATP + PAS_chr4_0587_subunit → 646 H+ + 646 Phosphate + 21 L-Glutamine + 32 L-Glutamate + 646 ADP + 11 L-Methionine + 39 L-Serine + 51 L-Alanine + 23 L-Aspartate + 35 Glycine + 17 L-Asparagine + 25 L-Arginine + 3 L-Tryptophan + 19 L-Phenylalanine + 36 L-Lysine + 19 L-Tyrosine + 26 L-Threonine + 2 L-Cysteine + 44 L-Leucine + 10 L-Histidine + 33 L-Valine + 24 L-Proline + 28 L-Isoleucine in the cytoplasm. r_PAS_chr4_0587_subunit_degradation, no gene assigned.
- 427 H2O + 427 ATP + PAS_chr4_0592_subunit → 427 H+ + 427 Phosphate + 10 L-Glutamine + 12 L-Glutamate + 427 ADP + 12 L-Methionine + 31 L-Serine + 38 L-Alanine + 10 L-Aspartate + 20 Glycine + 16 L-Asparagine + 13 L-Arginine + 3 L-Tryptophan + 14 L-Phenylalanine + 13 L-Lysine + 13 L-Tyrosine + 25 L-Threonine + 3 L-Cysteine + 26 L-Leucine + 8 L-Histidine + 22 L-Valine + 19 L-Proline + 22 L-Isoleucine in the cytoplasm. r_PAS_chr4_0592_subunit_degradation, no gene assigned.
- 24 H2O + 24 ATP + PAS_chr4_0610_sp → 24 H+ + 24 Phosphate + L-Glutamine + 24 ADP + L-Methionine + 2 L-Serine + 2 L-Alanine + L-Tryptophan + L-Phenylalanine + L-Lysine + L-Threonine + 5 L-Leucine + L-Histidine + 3 L-Isoleucine in the cytoplasm. r_PAS_chr4_0610_SP_degradation, no gene assigned.
- 23 H2O + 23 ATP + PAS_chr4_0621_sp → 23 H+ + 23 Phosphate + 23 ADP + L-Methionine + 2 L-Serine + 3 L-Alanine + L-Asparagine + L-Arginine + 2 L-Threonine + 6 L-Leucine + 2 L-Valine in the cytoplasm. r_PAS_chr4_0621_SP_degradation, no gene assigned.
- 560 H2O + 560 ATP + PAS_chr4_0645_subunit → 560 H+ + 560 Phosphate + 15 L-Glutamine + 35 L-Glutamate + 560 ADP + 8 L-Methionine + 25 L-Serine + 33 L-Alanine + 17 L-Aspartate + 36 Glycine + 16 L-Asparagine + 15 L-Arginine + 3 L-Tryptophan + 16 L-Phenylalanine + 39 L-Lysine + 14 L-Tyrosine + 25 L-Threonine + 7 L-Cysteine + 41 L-Leucine + 9 L-Histidine + 30 L-Valine + 17 L-Proline + 31 L-Isoleucine in the cytoplasm. r_PAS_chr4_0645_subunit_degradation, no gene assigned.
- 27 H2O + 27 ATP + PAS_chr4_0662_sp → 27 H+ + 27 Phosphate + L-Glutamine + 2 L-Glutamate + 27 ADP + L-Methionine + 3 L-Serine + 4 L-Aspartate + 3 L-Asparagine + L-Arginine + 2 L-Phenylalanine + L-Lysine + L-Leucine + 2 L-Isoleucine in the cytoplasm. r_PAS_chr4_0662_SP_degradation, no gene assigned.
- 158 H2O + 158 ATP + PAS_chr4_0674_subunit → 158 H+ + 158 Phosphate + 4 L-Glutamine + 11 L-Glutamate + 158 ADP + 3 L-Methionine + 5 L-Serine + 6 L-Alanine + 12 L-Aspartate + 7 Glycine + 4 L-Asparagine + 9 L-Arginine + 6 L-Phenylalanine + 8 L-Lysine + 2 L-Tyrosine + 8 L-Threonine + 9 L-Leucine + 2 L-Histidine + 10 L-Valine + 6 L-Proline + 11 L-Isoleucine in the cytoplasm. r_PAS_chr4_0674_subunit_degradation, no gene assigned.
- 418 H2O + 418 ATP + PAS_chr4_0688_subunit → 418 H+ + 418 Phosphate + 15 L-Glutamine + 19 L-Glutamate + 418 ADP + 11 L-Methionine + 15 L-Serine + 28 L-Alanine + 9 L-Aspartate + 28 Glycine + 10 L-Asparagine + 19 L-Arginine + L-Tryptophan + 8 L-Phenylalanine + 22 L-Lysine + 11 L-Tyrosine + 24 L-Threonine + 3 L-Cysteine + 34 L-Leucine + 4 L-Histidine + 26 L-Valine + 16 L-Proline + 20 L-Isoleucine in the cytoplasm. r_PAS_chr4_0688_subunit_degradation, no gene assigned.
- 709 H2O + 709 ATP + PAS_chr4_0691_subunit → 709 H+ + 709 Phosphate + 26 L-Glutamine + 31 L-Glutamate + 709 ADP + 13 L-Methionine + 54 L-Serine + 17 L-Alanine + 38 L-Aspartate + 28 Glycine + 32 L-Asparagine + 19 L-Arginine + 7 L-Tryptophan + 33 L-Phenylalanine + 40 L-Lysine + 21 L-Tyrosine + 30 L-Threonine + 4 L-Cysteine + 46 L-Leucine + 17 L-Histidine + 24 L-Valine + 30 L-Proline + 37 L-Isoleucine in the cytoplasm. r_PAS_chr4_0691_subunit_degradation, no gene assigned.
- 27 H2O + 27 ATP + PAS_chr4_0692_sp → 27 H+ + 27 Phosphate + 27 ADP + 2 L-Methionine + 4 L-Serine + 2 L-Alanine + 2 Glycine + L-Tryptophan + L-Phenylalanine + 4 L-Leucine + 2 L-Valine + 3 L-Isoleucine in the cytoplasm. r_PAS_chr4_0692_SP_degradation, no gene assigned.
- 412 H2O + 412 ATP + PAS_chr4_0697_subunit → 412 H+ + 412 Phosphate + 14 L-Glutamine + 26 L-Glutamate + 412 ADP + 6 L-Methionine + 24 L-Serine + 16 L-Alanine + 20 L-Aspartate + 18 Glycine + 20 L-Asparagine + 7 L-Arginine + 4 L-Tryptophan + 12 L-Phenylalanine + 26 L-Lysine + 12 L-Tyrosine + 16 L-Threonine + 3 L-Cysteine + 32 L-Leucine + 9 L-Histidine + 17 L-Valine + 8 L-Proline + 28 L-Isoleucine in the cytoplasm. r_PAS_chr4_0697_subunit_degradation, no gene assigned.
- 639 H2O + 639 ATP + PAS_chr4_0705_subunit → 639 H+ + 639 Phosphate + 20 L-Glutamine + 30 L-Glutamate + 639 ADP + 11 L-Methionine + 36 L-Serine + 21 L-Alanine + 35 L-Aspartate + 22 Glycine + 31 L-Asparagine + 24 L-Arginine + 2 L-Tryptophan + 17 L-Phenylalanine + 39 L-Lysine + 20 L-Tyrosine + 28 L-Threonine + 7 L-Cysteine + 52 L-Leucine + 8 L-Histidine + 29 L-Valine + 23 L-Proline + 38 L-Isoleucine in the cytoplasm. r_PAS_chr4_0705_subunit_degradation, no gene assigned.
- 27 H2O + 27 ATP + PAS_chr4_0712_sp → 27 H+ + 27 Phosphate + 2 L-Glutamate + 27 ADP + L-Methionine + L-Alanine + L-Aspartate + Glycine + L-Asparagine + L-Arginine + 2 L-Lysine + L-Threonine + 3 L-Leucine + L-Valine + 4 L-Proline + 2 L-Isoleucine in the cytoplasm. r_PAS_chr4_0712_SP_degradation, no gene assigned.
- 27 H2O + 27 ATP + PAS_chr4_0732_sp → 27 H+ + 27 Phosphate + 3 L-Glutamine + 2 L-Glutamate + 27 ADP + L-Methionine + L-Aspartate + L-Asparagine + L-Arginine + L-Threonine + 2 L-Cysteine + 2 L-Leucine + 2 L-Histidine + 4 L-Valine + L-Isoleucine in the cytoplasm. r_PAS_chr4_0732_SP_degradation, no gene assigned.
- 828 H2O + 828 ATP + PAS_chr4_0733_subunit → 828 H+ + 828 Phosphate + 19 L-Glutamine + 40 L-Glutamate + 828 ADP + 19 L-Methionine + 39 L-Serine + 57 L-Alanine + 41 L-Aspartate + 60 Glycine + 20 L-Asparagine + 38 L-Arginine + 8 L-Tryptophan + 23 L-Phenylalanine + 29 L-Lysine + 19 L-Tyrosine + 43 L-Threonine + 14 L-Cysteine + 48 L-Leucine + 29 L-Histidine + 37 L-Valine + 21 L-Proline + 34 L-Isoleucine in the cytoplasm. r_PAS_chr4_0733_subunit_degradation, no gene assigned.
- 260 H2O + 260 ATP + PAS_chr4_0735_subunit → 260 H+ + 260 Phosphate + 3 L-Glutamine + 20 L-Glutamate + 260 ADP + 5 L-Methionine + 11 L-Serine + 7 L-Alanine + 14 L-Aspartate + 12 Glycine + 8 L-Asparagine + 3 L-Arginine + 7 L-Tryptophan + 12 L-Phenylalanine + 17 L-Lysine + 5 L-Tyrosine + 10 L-Threonine + 2 L-Cysteine + 15 L-Leucine + 2 L-Histidine + 15 L-Valine + 13 L-Proline + 20 L-Isoleucine in the cytoplasm. r_PAS_chr4_0735_subunit_degradation, no gene assigned.
- 27 H2O + 27 ATP + PAS_chr4_0737_sp → 27 H+ + 27 Phosphate + 27 ADP + 2 L-Methionine + 3 L-Serine + L-Alanine + 2 L-Asparagine + L-Arginine + 3 L-Phenylalanine + 2 L-Lysine + L-Threonine + L-Leucine + L-Valine + 2 L-Proline + 2 L-Isoleucine in the cytoplasm. r_PAS_chr4_0737_SP_degradation, no gene assigned.
- 253 H2O + 253 ATP + PAS_chr4_0744_subunit → 253 H+ + 253 Phosphate + 5 L-Glutamine + 7 L-Glutamate + 253 ADP + 11 L-Methionine + 13 L-Serine + 8 L-Alanine + 11 L-Aspartate + 12 Glycine + 10 L-Asparagine + 12 L-Arginine + 3 L-Tryptophan + 12 L-Phenylalanine + 17 L-Lysine + 4 L-Tyrosine + 13 L-Threonine + 16 L-Leucine + 4 L-Histidine + 15 L-Valine + 10 L-Proline + 13 L-Isoleucine in the cytoplasm. r_PAS_chr4_0744_subunit_degradation, no gene assigned.
- 27 H2O + 27 ATP + PAS_chr4_0777_sp → 27 H+ + 27 Phosphate + 4 L-Glutamate + 27 ADP + 2 L-Methionine + 2 L-Serine + 2 L-Alanine + L-Aspartate + 3 L-Asparagine + 3 L-Arginine + L-Lysine + L-Threonine + L-Leucine + L-Valine in the cytoplasm. r_PAS_chr4_0777_SP_degradation, no gene assigned.
- 331 H2O + 331 ATP + PAS_chr4_0788_subunit → 331 H+ + 331 Phosphate + 16 L-Glutamine + 14 L-Glutamate + 331 ADP + 3 L-Methionine + 19 L-Serine + 13 L-Alanine + 14 L-Aspartate + 13 Glycine + 25 L-Asparagine + 7 L-Arginine + 6 L-Tryptophan + 17 L-Phenylalanine + 13 L-Lysine + 10 L-Tyrosine + 16 L-Threonine + 4 L-Cysteine + 25 L-Leucine + 6 L-Histidine + 15 L-Valine + 7 L-Proline + 13 L-Isoleucine in the cytoplasm. r_PAS_chr4_0788_subunit_degradation, no gene assigned.
- 899 H2O + 899 ATP + PAS_chr4_0795_subunit → 899 H+ + 899 Phosphate + 16 L-Glutamine + 50 L-Glutamate + 899 ADP + 15 L-Methionine + 52 L-Serine + 58 L-Alanine + 36 L-Aspartate + 64 Glycine + 41 L-Asparagine + 25 L-Arginine + 10 L-Tryptophan + 20 L-Phenylalanine + 51 L-Lysine + 19 L-Tyrosine + 39 L-Threonine + 6 L-Cysteine + 55 L-Leucine + 9 L-Histidine + 50 L-Valine + 28 L-Proline + 49 L-Isoleucine in the cytoplasm. r_PAS_chr4_0795_subunit_degradation, no gene assigned.
- 27 H2O + 27 ATP + PAS_chr4_0806_sp → 27 H+ + 27 Phosphate + 27 ADP + L-Methionine + 2 L-Serine + 4 L-Alanine + 2 L-Aspartate + L-Phenylalanine + L-Tyrosine + L-Threonine + 5 L-Leucine + L-Valine + 3 L-Isoleucine in the cytoplasm. r_PAS_chr4_0806_SP_degradation, no gene assigned.
- 635 H2O + 635 ATP + PAS_chr4_0819_subunit → 635 H+ + 635 Phosphate + 16 L-Glutamine + 32 L-Glutamate + 635 ADP + 13 L-Methionine + 41 L-Serine + 39 L-Alanine + 24 L-Aspartate + 26 Glycine + 25 L-Asparagine + 31 L-Arginine + 3 L-Tryptophan + 16 L-Phenylalanine + 26 L-Lysine + 13 L-Tyrosine + 28 L-Threonine + 4 L-Cysteine + 52 L-Leucine + 7 L-Histidine + 34 L-Valine + 26 L-Proline + 34 L-Isoleucine in the cytoplasm. r_PAS_chr4_0819_subunit_degradation, no gene assigned.
- 861 H2O + 861 ATP + PAS_chr4_0821_subunit → 861 H+ + 861 Phosphate + 15 L-Glutamine + 40 L-Glutamate + 861 ADP + 17 L-Methionine + 45 L-Serine + 43 L-Alanine + 43 L-Aspartate + 59 Glycine + 31 L-Asparagine + 33 L-Arginine + 9 L-Tryptophan + 28 L-Phenylalanine + 38 L-Lysine + 30 L-Tyrosine + 37 L-Threonine + 11 L-Cysteine + 49 L-Leucine + 23 L-Histidine + 36 L-Valine + 44 L-Proline + 33 L-Isoleucine in the cytoplasm. r_PAS_chr4_0821_subunit_degradation, no gene assigned.
- 27 H2O + 27 ATP + PAS_chr4_0830_sp → 27 H+ + 27 Phosphate + 27 ADP + L-Methionine + L-Serine + 4 L-Alanine + 5 Glycine + L-Asparagine + L-Lysine + 3 L-Leucine + 4 L-Valine + L-Isoleucine in the cytoplasm. r_PAS_chr4_0830_SP_degradation, no gene assigned.
- 27 H2O + 27 ATP + PAS_chr4_0836_sp → 27 H+ + 27 Phosphate + 2 L-Glutamine + 2 L-Glutamate + 27 ADP + L-Methionine + 5 L-Serine + 2 L-Alanine + L-Aspartate + Glycine + L-Arginine + L-Tyrosine + 2 L-Threonine + L-Leucine + L-Valine + L-Isoleucine in the cytoplasm. r_PAS_chr4_0836_SP_degradation, no gene assigned.
- 27 H2O + 27 ATP + PAS_chr4_0840_sp → 27 H+ + 27 Phosphate + L-Glutamine + 27 ADP + 2 L-Methionine + L-Phenylalanine + L-Lysine + 2 L-Tyrosine + L-Threonine + 6 L-Leucine + 3 L-Valine + L-Proline + 3 L-Isoleucine in the cytoplasm. r_PAS_chr4_0840_SP_degradation, no gene assigned.
- 536 H2O + 536 ATP + PAS_chr4_0866_subunit → 536 H+ + 536 Phosphate + 12 L-Glutamine + 17 L-Glutamate + 536 ADP + 3 L-Methionine + 38 L-Serine + 36 L-Alanine + 20 L-Aspartate + 19 Glycine + 12 L-Asparagine + 27 L-Arginine + 10 L-Tryptophan + 20 L-Phenylalanine + 17 L-Lysine + 15 L-Tyrosine + 23 L-Threonine + 7 L-Cysteine + 45 L-Leucine + 11 L-Histidine + 34 L-Valine + 20 L-Proline + 28 L-Isoleucine in the cytoplasm. r_PAS_chr4_0866_subunit_degradation, no gene assigned.
- 27 H2O + 27 ATP + PAS_chr4_0874_sp → 27 H+ + 27 Phosphate + 2 L-Glutamine + 27 ADP + L-Methionine + 3 L-Serine + 2 L-Asparagine + L-Arginine + 2 L-Phenylalanine + L-Tyrosine + L-Threonine + 3 L-Leucine + L-Valine + 4 L-Isoleucine in the cytoplasm. r_PAS_chr4_0874_SP_degradation, no gene assigned.
- 27 H2O + 27 ATP + PAS_chr4_0877_sp → 27 H+ + 27 Phosphate + 2 L-Glutamine + 2 L-Glutamate + 27 ADP + 2 L-Methionine + 2 L-Serine + 2 L-Aspartate + 2 L-Asparagine + 2 L-Arginine + L-Tyrosine + 2 L-Threonine + 2 L-Proline + 2 L-Isoleucine in the cytoplasm. r_PAS_chr4_0877_SP_degradation, no gene assigned.
- 122 H2O + 122 ATP + PAS_chr4_0892_subunit → 122 H+ + 122 Phosphate + 6 L-Glutamine + 4 L-Glutamate + 122 ADP + 2 L-Methionine + 7 L-Serine + 9 L-Alanine + 8 L-Aspartate + 3 Glycine + 10 L-Asparagine + 4 L-Arginine + L-Tryptophan + 4 L-Phenylalanine + 8 L-Lysine + 3 L-Tyrosine + 3 L-Threonine + 12 L-Leucine + L-Histidine + 5 L-Valine + L-Proline + 4 L-Isoleucine in the cytoplasm. r_PAS_chr4_0892_subunit_degradation, no gene assigned.
- 222 H2O + 222 ATP + PAS_chr4_0906_subunit → 222 H+ + 222 Phosphate + 3 L-Glutamine + 8 L-Glutamate + 222 ADP + 5 L-Methionine + 12 L-Serine + 7 L-Alanine + 10 L-Aspartate + 16 Glycine + 9 L-Asparagine + 6 L-Arginine + L-Tryptophan + 10 L-Phenylalanine + 10 L-Lysine + 7 L-Tyrosine + 9 L-Threonine + L-Cysteine + 15 L-Leucine + L-Histidine + 19 L-Valine + 10 L-Proline + 13 L-Isoleucine in the cytoplasm. r_PAS_chr4_0906_subunit_degradation, no gene assigned.
- 27 H2O + 27 ATP + PAS_chr4_0953_sp → 27 H+ + 27 Phosphate + L-Glutamine + 7 L-Glutamate + 27 ADP + L-Methionine + L-Serine + L-Alanine + L-Asparagine + 2 L-Phenylalanine + 2 L-Lysine + L-Threonine + L-Leucine + L-Histidine + 2 L-Valine in the cytoplasm. r_PAS_chr4_0953_SP_degradation, no gene assigned.
- 310 H2O + 310 ATP + PAS_chr4_0960_subunit → 310 H+ + 310 Phosphate + 9 L-Glutamine + 20 L-Glutamate + 310 ADP + 5 L-Methionine + 17 L-Serine + 14 L-Alanine + 18 L-Aspartate + 10 Glycine + 15 L-Asparagine + 12 L-Arginine + 3 L-Tryptophan + 8 L-Phenylalanine + 22 L-Lysine + 5 L-Tyrosine + 8 L-Threonine + L-Cysteine + 29 L-Leucine + L-Histidine + 17 L-Valine + 6 L-Proline + 20 L-Isoleucine in the cytoplasm. r_PAS_chr4_0960_subunit_degradation, no gene assigned.
- 27 H2O + 27 ATP + PAS_chr4_0994_sp → 27 H+ + 27 Phosphate + 27 ADP + L-Methionine + 3 L-Serine + L-Alanine + 5 Glycine + 2 L-Lysine + L-Tyrosine + L-Leucine + 5 L-Valine + 2 L-Isoleucine in the cytoplasm. r_PAS_chr4_0994_SP_degradation, no gene assigned.
- PAS_chr2-1_0379_folding + PAS_chr2-1_0636_folding → sec_SRC_complex in the endoplasmic reticulum membrane. sec_SRC_complex_formation, no gene assigned.
- PAS_chr2-2_0210_folding + PAS_chr1-3_0202_folding + PAS_chr1-1_0023_folding → sec_SEC61C_complex in the endoplasmic reticulum membrane. sec_SEC61C_complex_formation, no gene assigned.
- PAS_chr2-2_0210_folding + PAS_chr1-1_0023_folding + PAS_chr1-4_0629_folding → sec_SSH1C_complex in the endoplasmic reticulum membrane. sec_SSH1C_complex_formation, no gene assigned.
- PAS_chr1-4_0187_folding + PAS_chr4_0874_folding + PAS_chr1-1_0491_folding + PAS_chr2-1_0589_folding → sec_SPC_complex in the endoplasmic reticulum membrane. sec_SPC_complex_formation, no gene assigned.
- PAS_chr4_0403_folding + PAS_chr3_0197_folding → sec_Get1_Get2_complex in the endoplasmic reticulum membrane. sec_Get1_Get2_complex_formation, no gene assigned.
- PAS_chr2-1_0699_folding → sec_Bst1p_complex in the endoplasmic reticulum membrane. sec_Bst1p_complex_formation, no gene assigned.
- PAS_chr2-2_0114_folding → sec_Per1p_complex in the endoplasmic reticulum membrane. sec_Per1p_complex_formation, no gene assigned.
- PAS_chr1-1_0069_folding → sec_Gup1p_complex in the endoplasmic reticulum membrane. sec_Gup1p_complex_formation, no gene assigned.
- PAS_chr2-2_0076_folding + PAS_chr1-1_0123_folding + AT250_GQ_6805290_folding → sec_Cwh43p_Las21p_Mcd4p_complex in the endoplasmic reticulum membrane. sec_Cwh43p_Las21p_Mcd4p_complex_formation, no gene assigned.
- PAS_chr3_0483_folding → sec_Ted1p_complex in the endoplasmic reticulum membrane. sec_Ted1p_complex_formation, no gene assigned.
- PAS_chr1-4_0685_folding + PAS_chr2-1_0423_folding + PAS_chr1-3_0248_folding + PAS_chr2-2_0346_folding + PAS_chr3_0741_folding + PAS_chr3_1142_folding + PAS_chr4_0610_folding → sec_OSTC_complex in the endoplasmic reticulum membrane. sec_OSTC_complex_formation, no gene assigned.
- PAS_chr1-1_0215_folding → sec_Cwh41p_complex in the endoplasmic reticulum membrane. sec_Cwh41p_complex_formation, no gene assigned.
- PAS_chr2-1_0753_folding → sec_Mns1p_complex in the endoplasmic reticulum membrane. sec_Mns1p_complex_formation, no gene assigned.
- PAS_chr2-1_0140_folding → sec_Kar2p_complex in the endoplasmic reticulum membrane. sec_Kar2p_complex_formation, no gene assigned.
- PAS_chr3_0370_folding → sec_Mnn2pA_complex in the Golgi membrane. sec_Mnn2pA_complex_formation, no gene assigned.
- AT250_GQ_6800866_peptide → AT250_GQ_6800866_folding in the endoplasmic reticulum. AT250_GQ_6800866 folding into er, no gene assigned.
- PAS_chr3_1167_folding [vacuole] + PAS_chr4_0088_folding [cytoplasm] + PAS_chr1-3_0080_folding [Golgi] + PAS_chr2-2_0224_folding [endoplasmic reticulum] + AT250_GQ_6800866_folding [endoplasmic reticulum] + PAS_chr2-2_0180_folding [endoplasmic reticulum] + PAS_chr1-3_0091_folding [endoplasmic reticulum] + PAS_chr3_1098_folding [cytoplasm] → sec_Ypt1p_Uso1p_Bet3p_Bet5p_Trs20p_Trs23p_Trs31p_Trs33p_complex [Golgi membrane]. sec_Ypt1p_Uso1p_Bet3p_Bet5p_Trs20p_Trs23p_Trs31p_Trs33p_complex_formation, no gene assigned.
- AT250_GQ_6800866_folding → AT250_GQ_6800866_misfolding in the endoplasmic reticulum. AT250_GQ_6800866 Misfolding, no gene assigned.
- AT250_GQ_6800866_misfolding → AT250_GQ_6800866_subunit in the endoplasmic reticulum. AT250_GQ_6800866 Misfolding, no gene assigned.
- AT250_GQ_6801396_peptide → AT250_GQ_6801396_folding in the nucleus. AT250_GQ_6801396 folding into n, no gene assigned.
- AT250_GQ_6801396_folding → AT250_GQ_6801396_misfolding in the nucleus. AT250_GQ_6801396 Misfolding, no gene assigned.
- AT250_GQ_6801396_misfolding → AT250_GQ_6801396_subunit in the nucleus. AT250_GQ_6801396 Misfolding, no gene assigned.
- AT250_GQ_6804378_peptide → AT250_GQ_6804378_folding in the endoplasmic reticulum membrane. AT250_GQ_6804378 folding into erm, no gene assigned.
- AT250_GQ_6804378_folding → AT250_GQ_6804378_misfolding in the endoplasmic reticulum membrane. AT250_GQ_6804378 Misfolding, no gene assigned.
- AT250_GQ_6804378_misfolding → AT250_GQ_6804378_subunit in the endoplasmic reticulum membrane. AT250_GQ_6804378 Misfolding, no gene assigned.
- AT250_GQ_6805290_misfolding → AT250_GQ_6805290_subunit in the cytoplasm. AT250_GQ_6805290_degradation_misfolding_c, no gene assigned.
- 1067 H2O + 1067 ATP + AT250_GQ_6805290_subunit → 1067 H+ + 1067 Phosphate + 29 L-Glutamine + 32 L-Glutamate + 1067 ADP + 17 L-Methionine + 86 L-Serine + 37 L-Alanine + 39 L-Aspartate + 44 Glycine + 54 L-Asparagine + 18 L-Arginine + 13 L-Tryptophan + 66 L-Phenylalanine + 38 L-Lysine + 28 L-Tyrosine + 40 L-Threonine + 12 L-Cysteine + 119 L-Leucine + 21 L-Histidine + 49 L-Valine + 27 L-Proline + 53 L-Isoleucine in the cytoplasm. r_AT250_GQ_6805290_subunit_degradation, no gene assigned.
- 8 GDP-D-mannose + AT250_GQ_6805290_M8 → 8 GDP + AT250_GQ_6805290_M8_GNG_G1 in the Golgi. AT250 GQ 6805290 M8 GLNG Golgi N linked glycosylation I sec Och1p complex, no gene assigned.
- 14.4 GDP-D-mannose + AT250_GQ_6805290_M8_GNG_G1 → 14.4 GDP + AT250_GQ_6805290_M8_GNG_G2 in the Golgi. AT250 GQ 6805290 M8 GLNG Golgi N linked glycosylation II sec MPOLI complex, no gene assigned.
- 48 GDP-D-mannose + AT250_GQ_6805290_M8_GNG_G2 → 48 GDP + AT250_GQ_6805290_M8_GNG_G3 in the Golgi. AT250 GQ 6805290 M8 GLNG Golgi N linked glycosylation III sec MPoLII complex, no gene assigned.
- 1.6 GDP-D-mannose + AT250_GQ_6805290_M8_GNG_G3 → 1.6 GDP + AT250_GQ_6805290_M8_GNG_G4 in the Golgi. AT250 GQ 6805290 M8 GLNG Golgi N linked glycosylation II sec Mnn2pA complex, no gene assigned.
- AT250_GQ_6805290_M8_GNG_G4 → AT250_GQ_6805290_M8_GNG_G4_mature in the Golgi. AT250_GQ_6805290_M8_GNG_G4 Mature, no gene assigned.
- 1.6 GDP-D-mannose + AT250_GQ_6805290_M8_GNG_G3 → 1.6 GDP + AT250_GQ_6805290_M8_GNG_G4 in the Golgi. AT250 GQ 6805290 M8 GLNG Golgi N linked glycosylation II sec Mnn2pB complex, no gene assigned.
- 1.6 GDP-D-mannose + AT250_GQ_6805290_M8_GNG_G3 → 1.6 GDP + AT250_GQ_6805290_M8_GNG_G4 in the Golgi. AT250 GQ 6805290 M8 GLNG Golgi N linked glycosylation II sec Mnn2pC complex, no gene assigned.
- PAS_FragB_0027_misfolding → PAS_FragB_0027_subunit in the cytoplasm. PAS_FragB_0027_degradation_misfolding_c, no gene assigned.
- 1170 H2O + 1170 ATP + PAS_FragB_0027_subunit → 1170 H+ + 1170 Phosphate + 31 L-Glutamine + 76 L-Glutamate + 1170 ADP + 24 L-Methionine + 86 L-Serine + 40 L-Alanine + 64 L-Aspartate + 34 Glycine + 43 L-Asparagine + 32 L-Arginine + 7 L-Tryptophan + 38 L-Phenylalanine + 78 L-Lysine + 26 L-Tyrosine + 40 L-Threonine + 11 L-Cysteine + 111 L-Leucine + 11 L-Histidine + 56 L-Valine + 32 L-Proline + 61 L-Isoleucine in the cytoplasm. r_PAS_FragB_0027_subunit_degradation, no gene assigned.
- GDP-D-mannose + PAS_FragB_0027_M8 → GDP + PAS_FragB_0027_M8_GNG_G1 in the Golgi. PAS FragB 0027 M8 GLNG Golgi N linked glycosylation I sec Och1p complex, no gene assigned.
- 1.8 GDP-D-mannose + PAS_FragB_0027_M8_GNG_G1 → 1.8 GDP + PAS_FragB_0027_M8_GNG_G2 in the Golgi. PAS FragB 0027 M8 GLNG Golgi N linked glycosylation II sec MPOLI complex, no gene assigned.
- 6 GDP-D-mannose + PAS_FragB_0027_M8_GNG_G2 → 6 GDP + PAS_FragB_0027_M8_GNG_G3 in the Golgi. PAS FragB 0027 M8 GLNG Golgi N linked glycosylation III sec MPoLII complex, no gene assigned.
- 0.2 GDP-D-mannose + PAS_FragB_0027_M8_GNG_G3 → 0.2 GDP + PAS_FragB_0027_M8_GNG_G4 in the Golgi. PAS FragB 0027 M8 GLNG Golgi N linked glycosylation II sec Mnn2pA complex, no gene assigned.
- PAS_FragB_0027_M8_GNG_G4 → PAS_FragB_0027_M8_GNG_G4_mature in the Golgi. PAS_FragB_0027_M8_GNG_G4 Mature, no gene assigned.
- PAS_FragB_0027_M8_GNG_G4_mature → PAS_FragB_0027_folding in the Golgi. PAS FragB 0027 M8 GNG G4 mature transportFromGolgiToOthercompartment, no gene assigned.
- PAS_chr1-4_0644_folding [cytoplasm] + PAS_chr2-2_0087_folding [Golgi] + PAS_chr2-2_0415_folding [cytoplasm] + PAS_chr3_0122_folding [cytoplasm] + PAS_chr2-1_0788_folding [cytoplasm] + PAS_FragB_0027_folding [Golgi] + PAS_chr2-2_0350_folding [vacuolar membrane] + PAS_chr1-4_0158_folding [cytoplasm] + PAS_chr1-4_0546_folding [cytoplasm] + PAS_chr4_0746_folding [cytoplasm] → sec_Apl6p_Aps3p_Apm3p_Apl5p_Vam3p_Clc1p_Chc1p_Arf1p_Swa2p_Vps1p_complex [cytoplasm]. sec_Apl6p_Aps3p_Apm3p_Apl5p_Vam3p_Clc1p_Chc1p_Arf1p_Swa2p_Vps1p_complex_formation, no gene assigned.
- 0.2 GDP-D-mannose + PAS_FragB_0027_M8_GNG_G3 → 0.2 GDP + PAS_FragB_0027_M8_GNG_G4 in the Golgi. PAS FragB 0027 M8 GLNG Golgi N linked glycosylation II sec Mnn2pB complex, no gene assigned.
- 0.2 GDP-D-mannose + PAS_FragB_0027_M8_GNG_G3 → 0.2 GDP + PAS_FragB_0027_M8_GNG_G4 in the Golgi. PAS FragB 0027 M8 GLNG Golgi N linked glycosylation II sec Mnn2pC complex, no gene assigned.
- 15 ATP + 15 H2O + PAS_FragB_0071 → 15 ADP + 15 Phosphate + 15 H+ + PAS_FragB_0071_misf in the endoplasmic reticulum. PAS FragB 0071 ERAD misfold sec Kar2p complex, no gene assigned.
- PAS_FragB_0071_misf → PAS_FragB_0071_misf_G1 in the endoplasmic reticulum. PAS_FragB_0071_ERAD2B, no gene assigned.
- PAS_FragB_0071_misf_G1 → PAS_FragB_0071_misf_G2 in the endoplasmic reticulum. PAS_FragB_0071_ER no real function3, no gene assigned.
- PAS_FragB_0071_misf_G2 → PAS_FragB_0071_misf_G3 in the endoplasmic reticulum. PAS_FragB_0071_ER no real function4, no gene assigned.
- PAS_FragB_0071_misf_G3 → PAS_FragB_0071_misf_G4 in the endoplasmic reticulum. PAS FragB 0071 GPImisfoldII, no gene assigned.
- PAS_FragB_0071_misf_G4 → PAS_FragB_0071_misf_G5 in the endoplasmic reticulum. PAS FragB 0071 sec Ubc6p Ubc7p Hrd1p Hrd3p Der1p complex, no gene assigned.
- PAS_FragB_0071_misf_G4 → PAS_FragB_0071_misf_G5 in the endoplasmic reticulum. PAS_FragB_0071_ERADM2_sec_Ubc6p_Ubc7p_Doa10p_complex, no gene assigned.
- PAS_FragB_0071_misf → PAS_FragB_0071_misf2 in the endoplasmic reticulum. PAS_FragB_0071_cycle_accumulation, no gene assigned.
- 150 ATP + 150 H2O + PAS_FragB_0071_misf2 → 150 ADP + 150 Phosphate + 150 H+ + PAS_FragB_0071_misfolding_acc in the endoplasmic reticulum. PAS FragB 0071 cycle accumulation sec acc kar2p complex, no gene assigned.
- PAS_FragB_0071_misf_G6 → PAS_FragB_0071_misfolding in the cytoplasm. PAS FragB 0071 ERAD sec Dsk2p Rad23p Uba1p complex, no gene assigned.
- PAS_FragB_0071_misfolding → PAS_FragB_0071_subunit in the cytoplasm. PAS_FragB_0071_degradation_misfolding_c, no gene assigned.
- 737 H2O + 737 ATP + PAS_FragB_0071_subunit → 737 H+ + 737 Phosphate + 15 L-Glutamine + 30 L-Glutamate + 737 ADP + 11 L-Methionine + 55 L-Serine + 45 L-Alanine + 18 L-Aspartate + 35 Glycine + 24 L-Asparagine + 23 L-Arginine + 15 L-Tryptophan + 39 L-Phenylalanine + 16 L-Lysine + 17 L-Tyrosine + 33 L-Threonine + 5 L-Cysteine + 69 L-Leucine + 13 L-Histidine + 44 L-Valine + 19 L-Proline + 42 L-Isoleucine in the cytoplasm. r_PAS_FragB_0071_subunit_degradation, no gene assigned.
- H2O + GTP + PAS_FragB_0071 → Phosphate + H+ + GDP + PAS_FragB_0071_COP_coated in the endoplasmic reticulum. PAS_FragB_0071_COPII_TransM_ERGL1B_sec_Sec12p_Sar1p_Sec23p_Sec24p_Bet1p_Bos1p_complex Pre budding complex forming for soluble proteins, no gene assigned.
- H2O + GTP + PAS_FragB_0071 → Phosphate + H+ + GDP + PAS_FragB_0071_COP_coated in the endoplasmic reticulum. PAS_FragB_0071_COPII_TransM_ERGL1B_sec_Sec12p_Sar1p_Shl23p_Lst1p_Bet1p_Bos1p_complex Pre budding complex forming for soluble proteins, no gene assigned.
- PAS_FragB_0071 → PAS_FragB_0071_mature in the Golgi. PAS_FragB_0071 Mature, no gene assigned.
- 13.175 ATP + 13.175 H2O + PAS_chr1-1_0011 → 13.175 ADP + 13.175 Phosphate + 13.175 H+ + PAS_chr1-1_0011_Kar2ATPcplx in the endoplasmic reticulum. PAS_chr1-1_0011_DSB_PDI_BIP_NEFS_complex Formation of folding complex with Kar2ATP and disulfide bond formation, no gene assigned.
- PAS_chr1-1_0011_DSB_misf_G6 → PAS_chr1-1_0011_misfolding in the cytoplasm. PAS chr1-1 0011 DSB ERAD sec Dsk2p Rad23p Uba1p complex, no gene assigned.
- PAS_chr1-1_0011_misfolding → PAS_chr1-1_0011_subunit in the cytoplasm. PAS_chr1-1_0011_degradation_misfolding_c, no gene assigned.
- 659 H2O + 659 ATP + PAS_chr1-1_0011_subunit → 659 H+ + 659 Phosphate + 27 L-Glutamine + 35 L-Glutamate + 659 ADP + 3 L-Methionine + 37 L-Serine + 16 L-Alanine + 42 L-Aspartate + 27 Glycine + 38 L-Asparagine + 14 L-Arginine + 7 L-Tryptophan + 25 L-Phenylalanine + 38 L-Lysine + 21 L-Tyrosine + 21 L-Threonine + 10 L-Cysteine + 58 L-Leucine + 10 L-Histidine + 29 L-Valine + 19 L-Proline + 31 L-Isoleucine in the cytoplasm. r_PAS_chr1-1_0011_subunit_degradation, no gene assigned.
- PAS_chr1-1_0011_DSB → PAS_chr1-1_0011_DSB_mature in the Golgi. PAS_chr1-1_0011_DSB Mature, no gene assigned.
- 2 ATP + 2 H2O + PAS_chr1-1_0023 → 2 ADP + 2 Phosphate + 2 H+ + PAS_chr1-1_0023_misf in the endoplasmic reticulum. PAS chr1-1 0023 ERAD misfold sec Kar2p complex, no gene assigned.
- PAS_chr1-1_0023_misf → PAS_chr1-1_0023_misf_G1 in the endoplasmic reticulum. PAS_chr1-1_0023_ERAD2B, no gene assigned.
- PAS_chr1-1_0023_misf_G1 → PAS_chr1-1_0023_misf_G2 in the endoplasmic reticulum. PAS_chr1-1_0023_ER no real function3, no gene assigned.
- PAS_chr1-1_0023_misf_G2 → PAS_chr1-1_0023_misf_G3 in the endoplasmic reticulum. PAS_chr1-1_0023_ER no real function4, no gene assigned.
- PAS_chr1-1_0023_misf_G3 → PAS_chr1-1_0023_misf_G4 in the endoplasmic reticulum. PAS chr1-1 0023 GPImisfoldII, no gene assigned.
- PAS_chr1-1_0023_misf_G4 → PAS_chr1-1_0023_misf_G5 in the endoplasmic reticulum. PAS chr1-1 0023 sec Ubc6p Ubc7p Hrd1p Hrd3p Der1p complex, no gene assigned.
- PAS_chr1-1_0023_misf_G4 → PAS_chr1-1_0023_misf_G5 in the endoplasmic reticulum. PAS_chr1-1_0023_ERADM2_sec_Ubc6p_Ubc7p_Doa10p_complex, no gene assigned.
- PAS_chr1-1_0023_misf → PAS_chr1-1_0023_misf2 in the endoplasmic reticulum. PAS_chr1-1_0023_cycle_accumulation, no gene assigned.
- 20 ATP + 20 H2O + PAS_chr1-1_0023_misf2 → 20 ADP + 20 Phosphate + 20 H+ + PAS_chr1-1_0023_misfolding_acc in the endoplasmic reticulum. PAS chr1-1 0023 cycle accumulation sec acc kar2p complex, no gene assigned.
- PAS_chr1-1_0023_misf_G6 → PAS_chr1-1_0023_misfolding in the cytoplasm. PAS chr1-1 0023 ERAD sec Dsk2p Rad23p Uba1p complex, no gene assigned.
- PAS_chr1-1_0023_misfolding → PAS_chr1-1_0023_subunit in the cytoplasm. PAS_chr1-1_0023_degradation_misfolding_c, no gene assigned.